ergotamine biosynthesis in an organism or community that the file does not name
Subsystem of metaCycRxns (SysBioChalmers/RAVEN), a genome-scale metabolic model of an organism or community that the file does not name. It holds 7 reactions.

- (4R,5R)-N-methyl-5-[(1E)-2-methyl-3-oxoprop-1-en-1-yl]-1,3,4,5-tetrahydrobenzo[cd]indol-4-aminium => (2R,7R)-4,6-dimethyl-6,11-diazatetracyclo[7.6.1.02,7.012,16]hexadeca-1(16),3,5,9,12,14-hexaen-6-ium + H2O. RXN-13469, no gene assigned. PMID 21494745.
- (2R,7R)-4,6-dimethyl-6,11-diazatetracyclo[7.6.1.02,7.012,16]hexadeca-1(16),3,5,9,12,14-hexaen-6-ium + NADPH + H+ => Agroclavine + NADP. RXN-11390 (EC 1.5.1.46), no gene assigned. PMID 21494745.
- Agroclavine + NADPH + O2 + H+ => Elymoclavine + NADP + H2O. argoclavine monooxygenase, no gene assigned. PMID 10071219.
- Elymoclavine + NADPH + O2 + H+ => elymoclavine aldehyde + NADP + 2 H2O. RXN-13483, no gene assigned. PMID 18678866.
- elymoclavine aldehyde + NADPH + O2 => ergoline-8-carboxylic acid + NADP + H2O. RXN-11394, no gene assigned. PMID 18678866.
- ergoline-8-carboxylic acid => Lysergic acid. paspalate isomerase, no gene assigned. PMID 18678866.
- an oxidized electron carrier + Lysergic acid + L-Alanine + L-Phenylalanine + L-Proline + H+ => Ergotamine + A(H2) + 3 H2O. RXN-11399, no gene assigned. PMID 8910337.